matlab (sysbiolux/ISB705MetabolicNetworkModeling): Transport, extracellular (part 3 of 22)
Organism: Homo sapiens
2652 reactions and 291 genes.

262. Resistance-Nodulation-Cell Division (Rnd) Tcdb:2.A.60.1.14 (r2146)
   Bicarbonate [cytosol] + Reduced Glutathione [cytosol] + Ursodeoxycholate [extracellular space] => Bicarbonate [extracellular space] + Reduced Glutathione [extracellular space] + Ursodeoxycholate [cytosol]
   Genes: SLCO1A2
   Evidence: PMID 11076394, 11076396, 14579113

263. Transport of Bile Acid, Ursodeoxycholate, Active Transport (HC02194te)
   H2O [cytosol] + ATP [cytosol] + Ursodeoxycholate [cytosol] => H+ [cytosol] + ADP [cytosol] + Orthophosphate [cytosol] + Ursodeoxycholate [extracellular space]
   Genes: ABCC3 or ABCB11 or ABCC3 or ABCC3 or ABCC2 or ABCC4
   Evidence: PMID 19498215

264. Resistance-Nodulation-Cell Division (Rnd) Tcdb:2.A.60.1.14 (r2175)
   Bicarbonate [cytosol] + Glutathionyl-Leuc4 [cytosol] + Ursodeoxycholate [extracellular space] => Bicarbonate [extracellular space] + Glutathionyl-Leuc4 [extracellular space] + Ursodeoxycholate [cytosol]
   Genes: SLCO1A2
   Evidence: PMID 11076394, 11076396, 14579113

265. Ursodeoxycholic acid transport via bicarbonate countertransport (UDCHOLt)
   Bicarbonate [cytosol] + Ursodeoxycholate [extracellular space] <=> Bicarbonate [extracellular space] + Ursodeoxycholate [cytosol]
   Genes: (SLCO1B3) or (SLCO1B1) or (SLC51B) or (SLC51A)
   Evidence: PMID 25210150, 26579438
   Note: Members of the organic anion transporting polypeptide (OATP) family (OATP1B1 and OATP1B3 in humans) in one of the main transporters on the sinusoidal membrane of the hepatocytes.  The heteromeric organic solute transporter alpha-beta (OST?-OST?; SLC51A, SLC51B) is the major transporter on the basolateral membrane of the ileocytes and colonocytes. AH

266. Transport of Phosphoenolpyruvate (PEPtr)
   Bicarbonate [extracellular space] + Phosphoenolpyruvate [cytosol] <=> Bicarbonate [cytosol] + Phosphoenolpyruvate [extracellular space]

267. Resistance-Nodulation-Cell Division (Rnd) Tcdb:2.A.60.1.14 (r2147)
   Bicarbonate [cytosol] + Reduced Glutathione [cytosol] + Tauroursodeoxycholate [extracellular space] => Bicarbonate [extracellular space] + Reduced Glutathione [extracellular space] + Tauroursodeoxycholate [cytosol]
   Genes: SLCO1A2
   Evidence: PMID 11076394, 11076396, 14579113

268. Folate Transport by OATP (FOLOATPtc)
   Bicarbonate [cytosol] + Folate [extracellular space] <=> Bicarbonate [extracellular space] + Folate [cytosol]
   Genes: SLCO1B1 or SLCO1A2

269. Folate Transport by Oats (FOLOAT2tc)
   Folate [extracellular space] + Sulfate [cytosol] <=> Folate [cytosol] + Sulfate [extracellular space]
   Genes: SLC22A7 or SLC22A8 or SLC22A11

270. Sulfate Transport via Oxalate Antiport (2:1) (SO4OXAtex2)
   Oxalate [cytosol] + 2 Sulfate [extracellular space] => Oxalate [extracellular space] + 2 Sulfate [cytosol]
   Genes: SLC26A6 or SLC26A6 or SLC26A6
   Evidence: PMID 12759755

271. Sulfate Transport via Sodium Symport (SO4t4_2)
   2 Sodium [extracellular space] + Sulfate [extracellular space] <=> 2 Sodium [cytosol] + Sulfate [cytosol]
   Genes: SLC13A4
   Evidence: PMID 10535998, 15607730

272. Active Transport (r1162), EC 4.1.3.6
   H2O [cytosol] + ATP [cytosol] + Sulfate [cytosol] => H+ [cytosol] + ADP [cytosol] + Orthophosphate [cytosol] + Sulfate [extracellular space]
   Evidence: PMID 15297262

273. Zinc (Zn2+)-Iron (Fe2+) Permease (Zip), Tcdb:2.A.53.2.2 (r2439)
   Bicarbonate [cytosol] + Sulfate [extracellular space] => Bicarbonate [extracellular space] + Sulfate [cytosol]
   Genes: SLC26A1
   Evidence: PMID 12759755

274. Transport of Deoxycholate, Antiport with Bicarbonate (C04483t2)
   Bicarbonate [extracellular space] + Deoxycholate [cytosol] <=> Bicarbonate [cytosol] + Deoxycholate [extracellular space]
   Evidence: PMID 9334206
   Note: These data indicate that oatp-mediated taurocholate transport is Na+-independent, saturable, and accompanied by HCO3- exchange. We conclude that organic anion/base exchange is an important, potentially regulatable component of oatp function.

275. Resistance-Nodulation-Cell Division (Rnd) Tcdb:2.A.60.1.14 (r2148)
   Bicarbonate [cytosol] + Reduced Glutathione [cytosol] + Glycoursodeoxycholate [extracellular space] => Bicarbonate [extracellular space] + Reduced Glutathione [extracellular space] + Glycoursodeoxycholate [cytosol]
   Genes: SLCO1A2
   Evidence: PMID 11076394, 11076396, 14579113

276. Transport of Taurodeoxycholate, Antiport with Bicarbonate (C05463t2)
   Bicarbonate [extracellular space] + Taurodeoxycholic Acid [cytosol] <=> Bicarbonate [cytosol] + Taurodeoxycholic Acid [extracellular space]
   Evidence: PMID 9334206
   Note: These data indicate that oatp-mediated taurocholate transport is Na+-independent, saturable, and accompanied by HCO3- exchange. We conclude that organic anion/base exchange is an important, potentially regulatable component of oatp function.

277. Resistance-Nodulation-Cell Division (Rnd) Tcdb:2.A.60.1.14 (r2165)
   Bicarbonate [cytosol] + Taurochenodeoxycholate [extracellular space] + S-Glutathionyl-Ethacrynic-Acid [cytosol] => Bicarbonate [extracellular space] + Taurochenodeoxycholate [cytosol] + S-Glutathionyl-Ethacrynic-Acid [extracellular space]
   Genes: SLCO1A2
   Evidence: PMID 11076394, 11076396, 14579113

278. Transport of 5Beta-Cholestane-3Alpha, 7Alpha, 12Alpha, 24S, 25-Pentol, Atiport with Bicarbonate (CE1273t2)
   Bicarbonate [extracellular space] + 5Beta-Cholestane-3Alpha,7Alpha,12Alpha,24S,25-Pentol [cytosol] <=> Bicarbonate [cytosol] + 5Beta-Cholestane-3Alpha,7Alpha,12Alpha,24S,25-Pentol [extracellular space]
   Evidence: PMID 9334206
   Note: These data indicate that oatp-mediated taurocholate transport is Na+-independent, saturable, and accompanied by HCO3- exchange. We conclude that organic anion/base exchange is an important, potentially regulatable component of oatp function.

279. Resistance-Nodulation-Cell Division (Rnd) Tcdb:2.A.60.1.14 (r2168)
   Bicarbonate [cytosol] + S-Glutathionyl-Ethacrynic-Acid [cytosol] + Lithocholate [extracellular space] => Bicarbonate [extracellular space] + S-Glutathionyl-Ethacrynic-Acid [extracellular space] + Lithocholate [cytosol]
   Genes: SLCO1A2
   Evidence: PMID 11076394, 11076396, 14579113

280. 12-Dehydrocholic acid transport via bicarbonate countertransport (12DHCHOLt)
   Bicarbonate [cytosol] + 12-Dehydrocholic acid; 12-Oxodeoxycholic acid; 12oxo-3alpha,7alpha-Dihydroxy-5beta-cholan-24-oic acid [extracellular space] <=> Bicarbonate [extracellular space] + 12-Dehydrocholic acid; 12-Oxodeoxycholic acid; 12oxo-3alpha,7alpha-Dihydroxy-5beta-cholan-24-oic acid [cytosol]
   Genes: SLCO1B3 or SLCO1B1 or SLC51B or SLC51A
   Evidence: PMID 25210150, 26579438
   Note: Members of the organic anion transporting polypeptide (OATP) family (OATP1B1 and OATP1B3 in humans) in one of the main transporters on the sinusoidal membrane of the hepatocytes.  The heteromeric organic solute transporter alpha-beta (OST?-OST?; SLC51A, SLC51B) is the major transporter on the basolateral membrane of the ileocytes and colonocytes. AH

281. 12-Dehydrocholic acid ABC bile acid transporter (12DHCHOLabc)
   H2O [cytosol] + ATP [cytosol] + 12-Dehydrocholic acid; 12-Oxodeoxycholic acid; 12oxo-3alpha,7alpha-Dihydroxy-5beta-cholan-24-oic acid [cytosol] => H+ [cytosol] + ADP [cytosol] + Orthophosphate [cytosol] + 12-Dehydrocholic acid; 12-Oxodeoxycholic acid; 12oxo-3alpha,7alpha-Dihydroxy-5beta-cholan-24-oic acid [extracellular space]
   Genes: ABCC3 or ABCB11 or ABCC3 or ABCC3 or ABCC2 or ABCC4
   Evidence: PMID 25210150, 26579438, 23506869
   Note: The bile salt export pump (BSEP; ABCB11) is the major transporter on the canalicular membrane of the hepatocytes.  MRP3 and MRP4 also contribute. Bile acids in the ileocyte are exported across the apical membrane by MRP2 and across the basolateral membrane by MRP3. Colonocytes also have the MRP3 transporter. Note that affinity of MRP3 for unglucuronidated BAs is low. AH

282. 12-Dehydrocholic acid transport via sodium cotransport (12DHCHOLt2)
   2 Sodium [extracellular space] + 12-Dehydrocholic acid; 12-Oxodeoxycholic acid; 12oxo-3alpha,7alpha-Dihydroxy-5beta-cholan-24-oic acid [extracellular space] => 2 Sodium [cytosol] + 12-Dehydrocholic acid; 12-Oxodeoxycholic acid; 12oxo-3alpha,7alpha-Dihydroxy-5beta-cholan-24-oic acid [cytosol]
   Genes: SLC10A1 or SLC10A2
   Evidence: PMID 25210150, 26579438
   Note: The Na+-taurocholic acid co-transporting polypeptide (NTCP; SLC10A1) is one of the main transporters on the sinusoidal membrane of the hepatocytes. The apical sodium dependent bile acid transporter (ASBT; SLC10A2) is the major transporter on the brush border membrane of  the ileal enterocyte. AH

283. 3-Dehydrochenodeoxycholic acid transport via bicarbonate countertransport (3DHCDCHOLt)
   Bicarbonate [cytosol] + 3-Dehydrochenodeoxychollyc acid; 7oxo-3alpha-hydroxy-5beta-cholan-24-oic acid [extracellular space] <=> Bicarbonate [extracellular space] + 3-Dehydrochenodeoxychollyc acid; 7oxo-3alpha-hydroxy-5beta-cholan-24-oic acid [cytosol]
   Genes: (SLCO1B3) or (SLCO1B1) or (SLC51B) or (SLC51A)
   Evidence: PMID 25210150, 26579438
   Note: Members of the organic anion transporting polypeptide (OATP) family (OATP1B1 and OATP1B3 in humans) in one of the main transporters on the sinusoidal membrane of the hepatocytes.  The heteromeric organic solute transporter alpha-beta (OST?-OST?; SLC51A, SLC51B) is the major transporter on the basolateral membrane of the ileocytes and colonocytes. AH

284. 3-Dehydrochenodeoxycholic acid ABC bile acid transporter (3DHCDCHOLabc)
   H2O [cytosol] + ATP [cytosol] + 3-Dehydrochenodeoxychollyc acid; 7oxo-3alpha-hydroxy-5beta-cholan-24-oic acid [cytosol] => H+ [cytosol] + ADP [cytosol] + Orthophosphate [cytosol] + 3-Dehydrochenodeoxychollyc acid; 7oxo-3alpha-hydroxy-5beta-cholan-24-oic acid [extracellular space]
   Genes: ABCC3 or ABCB11 or ABCC3 or ABCC3 or ABCC2 or ABCC4
   Evidence: PMID 25210150, 26579438, 23506869
   Note: The bile salt export pump (BSEP; ABCB11) is the major transporter on the canalicular membrane of the hepatocytes.  MRP3 and MRP4 also contribute. Bile acids in the ileocyte are exported across the apical membrane by MRP2 and across the basolateral membrane by MRP3. Colonocytes also have the MRP3 transporter. Note that affinity of MRP3 for unglucuronidated BAs is low. AH

285. 3-Dehydrochenodeoxycholic acid transport via sodium cotransport (3DHCDCHOLt2)
   2 Sodium [extracellular space] + 3-Dehydrochenodeoxychollyc acid; 7oxo-3alpha-hydroxy-5beta-cholan-24-oic acid [extracellular space] => 2 Sodium [cytosol] + 3-Dehydrochenodeoxychollyc acid; 7oxo-3alpha-hydroxy-5beta-cholan-24-oic acid [cytosol]
   Genes: (SLC10A1) or (SLC10A2)
   Evidence: PMID 25210150, 26579438
   Note: The Na+-taurocholic acid co-transporting polypeptide (NTCP; SLC10A1) is one of the main transporters on the sinusoidal membrane of the hepatocytes. The apical sodium dependent bile acid transporter (ASBT; SLC10A2) is the major transporter on the brush border membrane of  the ileal enterocyte. AH

286. 3-Dehydrocholic acid  transport via bicarbonate countertransport (3DHCHOLt)
   Bicarbonate [cytosol] + 3-Dehydrocholic acid; 3oxo-7alpha,12alpha-Dihydroxy-5beta-cholan-24-oic acid [extracellular space] <=> Bicarbonate [extracellular space] + 3-Dehydrocholic acid; 3oxo-7alpha,12alpha-Dihydroxy-5beta-cholan-24-oic acid [cytosol]
   Genes: (SLCO1B3) or (SLCO1B1) or (SLC51B) or (SLC51A)
   Evidence: PMID 25210150, 26579438
   Note: Members of the organic anion transporting polypeptide (OATP) family (OATP1B1 and OATP1B3 in humans) in one of the main transporters on the sinusoidal membrane of the hepatocytes.  The heteromeric organic solute transporter alpha-beta (OST?-OST?; SLC51A, SLC51B) is the major transporter on the basolateral membrane of the ileocytes and colonocytes. AH

287. 3-Dehydrocholic acid  ABC bile acid transporter (3DHCHOLabc)
   H2O [cytosol] + ATP [cytosol] + 3-Dehydrocholic acid; 3oxo-7alpha,12alpha-Dihydroxy-5beta-cholan-24-oic acid [cytosol] => H+ [cytosol] + ADP [cytosol] + Orthophosphate [cytosol] + 3-Dehydrocholic acid; 3oxo-7alpha,12alpha-Dihydroxy-5beta-cholan-24-oic acid [extracellular space]
   Genes: ABCC3 or ABCB11 or ABCC3 or ABCC3 or ABCC2 or ABCC4
   Evidence: PMID 25210150, 26579438, 23506869
   Note: The bile salt export pump (BSEP; ABCB11) is the major transporter on the canalicular membrane of the hepatocytes.  MRP3 and MRP4 also contribute. Bile acids in the ileocyte are exported across the apical membrane by MRP2 and across the basolateral membrane by MRP3. Colonocytes also have the MRP3 transporter. Note that affinity of MRP3 for unglucuronidated BAs is low. AH

288. 3-Dehydrocholic acid  transport via sodium cotransport (3DHCHOLt2)
   2 Sodium [extracellular space] + 3-Dehydrocholic acid; 3oxo-7alpha,12alpha-Dihydroxy-5beta-cholan-24-oic acid [extracellular space] => 2 Sodium [cytosol] + 3-Dehydrocholic acid; 3oxo-7alpha,12alpha-Dihydroxy-5beta-cholan-24-oic acid [cytosol]
   Genes: (SLC10A1) or (SLC10A2)
   Evidence: PMID 25210150, 26579438
   Note: The Na+-taurocholic acid co-transporting polypeptide (NTCP; SLC10A1) is one of the main transporters on the sinusoidal membrane of the hepatocytes. The apical sodium dependent bile acid transporter (ASBT; SLC10A2) is the major transporter on the brush border membrane of  the ileal enterocyte. AH

289. 3-dehydro-deoxycholic acid transport via bicarbonate countertransport (3DHDCAt)
   Bicarbonate [cytosol] + 3-dehydro-Deoxycholate [extracellular space] <=> Bicarbonate [extracellular space] + 3-dehydro-Deoxycholate [cytosol]
   Genes: (SLCO1B3) or (SLCO1B1) or (SLC51B) or (SLC51A)
   Evidence: PMID 25210150, 26579438
   Note: Members of the organic anion transporting polypeptide (OATP) family (OATP1B1 and OATP1B3 in humans) in one of the main transporters on the sinusoidal membrane of the hepatocytes.  The heteromeric organic solute transporter alpha-beta (OST?-OST?; SLC51A, SLC51B) is the major transporter on the basolateral membrane of the ileocytes and colonocytes. AH

290. 3-dehydro-deoxycholic acid ABC bile acid transporter (3DHDCAabc)
   H2O [cytosol] + ATP [cytosol] + 3-dehydro-Deoxycholate [cytosol] => H+ [cytosol] + ADP [cytosol] + Orthophosphate [cytosol] + 3-dehydro-Deoxycholate [extracellular space]
   Genes: ABCC3 or ABCB11 or ABCC3 or ABCC3 or ABCC2
   Evidence: PMID 25210150, 26579438
   Note: The bile salt export pump (BSEP; ABCB11) is the major transporter on the canalicular membrane of the hepatocytes.  Bile acids in the ileocyte are exported across the apical membrane by MRP2 and across the basolateral membrane by MRP3. Colonocytes also have the MRP3 transporter. Note that affinity of MRP3 for unglucuronidated BAs is low. AH

291. 3-dehydro-deoxycholic acid transport via sodium cotransport (3DHDCAt2)
   2 Sodium [extracellular space] + 3-dehydro-Deoxycholate [extracellular space] => 2 Sodium [cytosol] + 3-dehydro-Deoxycholate [cytosol]
   Genes: (SLC10A1) or (SLC10A2)
   Evidence: PMID 25210150, 26579438
   Note: The Na+-taurocholic acid co-transporting polypeptide (NTCP; SLC10A1) is one of the main transporters on the sinusoidal membrane of the hepatocytes. The apical sodium dependent bile acid transporter (ASBT; SLC10A2) is the major transporter on the brush border membrane of  the ileal enterocyte. AH

292. 3-dehydro-lithocholic acid transport via bicarbonate countertransport (3DHLCAt)
   Bicarbonate [cytosol] + 3-dehydro-Lithocholate [extracellular space] <=> Bicarbonate [extracellular space] + 3-dehydro-Lithocholate [cytosol]
   Genes: (SLCO1B3) or (SLCO1B1) or (SLC51B) or (SLC51A)
   Evidence: PMID 25210150, 26579438
   Note: Members of the organic anion transporting polypeptide (OATP) family (OATP1B1 and OATP1B3 in humans) in one of the main transporters on the sinusoidal membrane of the hepatocytes.  The heteromeric organic solute transporter alpha-beta (OST?-OST?; SLC51A, SLC51B) is the major transporter on the basolateral membrane of the ileocytes and colonocytes. AH

293. 3-dehydro-lithocholic acid ABC bile acid transporter (3DHLCAabc)
   H2O [cytosol] + ATP [cytosol] + 3-dehydro-Lithocholate [cytosol] => H+ [cytosol] + ADP [cytosol] + Orthophosphate [cytosol] + 3-dehydro-Lithocholate [extracellular space]
   Genes: ABCC3 or ABCB11 or ABCC3 or ABCC3 or ABCC2
   Evidence: PMID 25210150, 26579438
   Note: The bile salt export pump (BSEP; ABCB11) is the major transporter on the canalicular membrane of the hepatocytes.  Bile acids in the ileocyte are exported across the apical membrane by MRP2 and across the basolateral membrane by MRP3. Colonocytes also have the MRP3 transporter. Note that affinity of MRP3 for unglucuronidated BAs is low. AH

294. 3-dehydro-lithocholic acid transport via sodium cotransport (3DHLCAt2)
   2 Sodium [extracellular space] + 3-dehydro-Lithocholate [extracellular space] => 2 Sodium [cytosol] + 3-dehydro-Lithocholate [cytosol]
   Genes: (SLC10A1) or (SLC10A2)
   Evidence: PMID 25210150, 26579438
   Note: The Na+-taurocholic acid co-transporting polypeptide (NTCP; SLC10A1) is one of the main transporters on the sinusoidal membrane of the hepatocytes. The apical sodium dependent bile acid transporter (ASBT; SLC10A2) is the major transporter on the brush border membrane of  the ileal enterocyte. AH

295. 7-Dehydrochenodeoxycholic acid transport via bicarbonate countertransport (7DHCDCHOLt)
   Bicarbonate [cytosol] + 7-Dehydrochenodeoxycholic acid; 7oxo-3alpha-hydroxy-5beta-cholan-24-oic acid [extracellular space] <=> Bicarbonate [extracellular space] + 7-Dehydrochenodeoxycholic acid; 7oxo-3alpha-hydroxy-5beta-cholan-24-oic acid [cytosol]
   Genes: (SLCO1B3) or (SLCO1B1) or (SLC51B) or (SLC51A)
   Evidence: PMID 25210150, 26579438
   Note: Members of the organic anion transporting polypeptide (OATP) family (OATP1B1 and OATP1B3 in humans) in one of the main transporters on the sinusoidal membrane of the hepatocytes.  The heteromeric organic solute transporter alpha-beta (OST?-OST?; SLC51A, SLC51B) is the major transporter on the basolateral membrane of the ileocytes and colonocytes. AH

296. 7-Dehydrochenodeoxycholic acid ABC bile acid transporter (7DHCDCHOLabc)
   H2O [cytosol] + ATP [cytosol] + 7-Dehydrochenodeoxycholic acid; 7oxo-3alpha-hydroxy-5beta-cholan-24-oic acid [cytosol] => H+ [cytosol] + ADP [cytosol] + Orthophosphate [cytosol] + 7-Dehydrochenodeoxycholic acid; 7oxo-3alpha-hydroxy-5beta-cholan-24-oic acid [extracellular space]
   Genes: ABCC3 or ABCB11 or ABCC3 or ABCC3 or ABCC2 or ABCC4
   Evidence: PMID 25210150, 26579438, 23506869
   Note: The bile salt export pump (BSEP; ABCB11) is the major transporter on the canalicular membrane of the hepatocytes.  MRP3 and MRP4 also contribute. Bile acids in the ileocyte are exported across the apical membrane by MRP2 and across the basolateral membrane by MRP3. Colonocytes also have the MRP3 transporter. Note that affinity of MRP3 for unglucuronidated BAs is low. AH

297. 7-Dehydrochenodeoxycholic acid transport via sodium cotransport (7DHCDCHOLt2)
   2 Sodium [extracellular space] + 7-Dehydrochenodeoxycholic acid; 7oxo-3alpha-hydroxy-5beta-cholan-24-oic acid [extracellular space] => 2 Sodium [cytosol] + 7-Dehydrochenodeoxycholic acid; 7oxo-3alpha-hydroxy-5beta-cholan-24-oic acid [cytosol]
   Genes: (SLC10A1) or (SLC10A2)
   Evidence: PMID 25210150, 26579438
   Note: The Na+-taurocholic acid co-transporting polypeptide (NTCP; SLC10A1) is one of the main transporters on the sinusoidal membrane of the hepatocytes. The apical sodium dependent bile acid transporter (ASBT; SLC10A2) is the major transporter on the brush border membrane of  the ileal enterocyte. AH

298. 7-Dehydrocholic acid transport via bicarbonate countertransport (7DHCHOLt)
   Bicarbonate [cytosol] + 7-Dehydrocholic acid; 7-Oxodeoxycholic acid; 7oxo-3alpha,12alpha-Dihydroxy-5beta-cholan-24-oic acid [extracellular space] <=> Bicarbonate [extracellular space] + 7-Dehydrocholic acid; 7-Oxodeoxycholic acid; 7oxo-3alpha,12alpha-Dihydroxy-5beta-cholan-24-oic acid [cytosol]
   Genes: (SLCO1B3) or (SLCO1B1) or (SLC51B) or (SLC51A)
   Evidence: PMID 25210150, 26579438
   Note: Members of the organic anion transporting polypeptide (OATP) family (OATP1B1 and OATP1B3 in humans) in one of the main transporters on the sinusoidal membrane of the hepatocytes.  The heteromeric organic solute transporter alpha-beta (OST?-OST?; SLC51A, SLC51B) is the major transporter on the basolateral membrane of the ileocytes and colonocytes. AH

299. 7-Dehydrocholic acid ABC bile acid transporter (7DHCHOLabc)
   H2O [cytosol] + ATP [cytosol] + 7-Dehydrocholic acid; 7-Oxodeoxycholic acid; 7oxo-3alpha,12alpha-Dihydroxy-5beta-cholan-24-oic acid [cytosol] => H+ [cytosol] + ADP [cytosol] + Orthophosphate [cytosol] + 7-Dehydrocholic acid; 7-Oxodeoxycholic acid; 7oxo-3alpha,12alpha-Dihydroxy-5beta-cholan-24-oic acid [extracellular space]
   Genes: ABCC3 or ABCB11 or ABCC3 or ABCC3 or ABCC2 or ABCC4
   Evidence: PMID 25210150, 26579438, 23506869
   Note: The bile salt export pump (BSEP; ABCB11) is the major transporter on the canalicular membrane of the hepatocytes.  MRP3 and MRP4 also contribute. Bile acids in the ileocyte are exported across the apical membrane by MRP2 and across the basolateral membrane by MRP3. Colonocytes also have the MRP3 transporter. Note that affinity of MRP3 for unglucuronidated BAs is low. AH

300. 7-Dehydrocholic acid transport via sodium cotransport (7DHCHOLt2)
   2 Sodium [extracellular space] + 7-Dehydrocholic acid; 7-Oxodeoxycholic acid; 7oxo-3alpha,12alpha-Dihydroxy-5beta-cholan-24-oic acid [extracellular space] => 2 Sodium [cytosol] + 7-Dehydrocholic acid; 7-Oxodeoxycholic acid; 7oxo-3alpha,12alpha-Dihydroxy-5beta-cholan-24-oic acid [cytosol]
   Genes: (SLC10A1) or (SLC10A2)
   Evidence: PMID 25210150, 26579438
   Note: The Na+-taurocholic acid co-transporting polypeptide (NTCP; SLC10A1) is one of the main transporters on the sinusoidal membrane of the hepatocytes. The apical sodium dependent bile acid transporter (ASBT; SLC10A2) is the major transporter on the brush border membrane of  the ileal enterocyte. AH

301. Cholic acid 3-sulfate transport via bicarbonate countertransport (CA3St)
   Bicarbonate [cytosol] + Cholic acid 3-sulfate [extracellular space] <=> Bicarbonate [extracellular space] + Cholic acid 3-sulfate [cytosol]
   Genes: SLCO1B3 or SLCO1B1
   Evidence: PMID 19131563
   Note: Sulfated bile acids are taken up by OATP family transporters into hepatocytes.

302. Cholic acid 3-sulfate ABC bile acid transporter (CA3Sabc)
   H2O [cytosol] + ATP [cytosol] + Cholic acid 3-sulfate [cytosol] => H+ [cytosol] + ADP [cytosol] + Orthophosphate [cytosol] + Cholic acid 3-sulfate [extracellular space]
   Genes: ABCC3 or ABCC3 or ABCC3 or ABCC4 or ABCC2 or ABCG2
   Evidence: PMID 19131563, 25210150
   Note: Sulfated bile acids are excreted from the liver into systematic blood circulation via MRP3 or MRP4.In the enterocyte, they are released into the lumen by MRP2 or ABCG2

303. Coprostanol transport via bicarbonate countertransport (COPROSTt)
   Bicarbonate [cytosol] + Coprostanol [extracellular space] <=> Bicarbonate [extracellular space] + Coprostanol [cytosol]
   Genes: (SLCO1B3) or (SLCO1B1) or (SLC51B) or (SLC51A)
   Evidence: PMID 25210150, 26579438
   Note: Members of the organic anion transporting polypeptide (OATP) family (OATP1B1 and OATP1B3 in humans) in one of the main transporters on the sinusoidal membrane of the hepatocytes.  The heteromeric organic solute transporter alpha-beta (OST?-OST?; SLC51A, SLC51B) is the major transporter on the basolateral membrane of the ileocytes and colonocytes. AH

304. Coprostanol ABC bile acid transporter (COPROSTabc)
   H2O [cytosol] + ATP [cytosol] + Coprostanol [cytosol] => H+ [cytosol] + ADP [cytosol] + Orthophosphate [cytosol] + Coprostanol [extracellular space]
   Genes: ABCC3 or ABCB11 or ABCC3 or ABCC3 or ABCC2 or ABCC4
   Evidence: PMID 25210150, 26579438, 23506869
   Note: The bile salt export pump (BSEP; ABCB11) is the major transporter on the canalicular membrane of the hepatocytes.  MRP3 and MRP4 also contribute. Bile acids in the ileocyte are exported across the apical membrane by MRP2 and across the basolateral membrane by MRP3. Colonocytes also have the MRP3 transporter. Note that affinity of MRP3 for unglucuronidated BAs is low. AH

305. Coprostanol transport via sodium cotransport (COPROSTt2)
   2 Sodium [extracellular space] + Coprostanol [extracellular space] => 2 Sodium [cytosol] + Coprostanol [cytosol]
   Genes: (SLC10A1) or (SLC10A2)
   Evidence: PMID 25210150, 26579438
   Note: The Na+-taurocholic acid co-transporting polypeptide (NTCP; SLC10A1) is one of the main transporters on the sinusoidal membrane of the hepatocytes. The apical sodium dependent bile acid transporter (ASBT; SLC10A2) is the major transporter on the brush border membrane of  the ileal enterocyte. AH

306. Deoxycholic acid 3-sulfate transport via bicarbonate countertransport (DCA3St)
   Bicarbonate [cytosol] + Deoxycholic acid 3-sulfate [extracellular space] <=> Bicarbonate [extracellular space] + Deoxycholic acid 3-sulfate [cytosol]
   Genes: SLCO1B3 or SLCO1B1
   Evidence: PMID 19131563
   Note: Sulfated bile acids are taken up by OATP family transporters into hepatocytes.

307. Deoxycholic acid 3-sulfate ABC bile acid transporter (DCA3Sabc)
   H2O [cytosol] + ATP [cytosol] + Deoxycholic acid 3-sulfate [cytosol] => H+ [cytosol] + ADP [cytosol] + Orthophosphate [cytosol] + Deoxycholic acid 3-sulfate [extracellular space]
   Genes: ABCC3 or ABCC3 or ABCC3 or ABCC4 or ABCC2 or ABCG2
   Evidence: PMID 19131563, 25210150
   Note: Sulfated bile acids are excreted from the liver into systematic blood circulation via MRP3 or MRP4.In the enterocyte, they are released into the lumen by MRP2 or ABCG2

308. Glycocholic acid 3-sulfate transport via bicarbonate countertransport (GCA3St)
   Bicarbonate [cytosol] + Glycocholic acid 3-sulfate [extracellular space] <=> Bicarbonate [extracellular space] + Glycocholic acid 3-sulfate [cytosol]
   Genes: SLCO1B3 or SLCO1B1
   Evidence: PMID 19131563
   Note: Sulfated bile acids are taken up by OATP family transporters into hepatocytes.

309. Glycocholic acid 3-sulfate ABC bile acid transporter (GCA3Sabc)
   H2O [cytosol] + ATP [cytosol] + Glycocholic acid 3-sulfate [cytosol] => H+ [cytosol] + ADP [cytosol] + Orthophosphate [cytosol] + Glycocholic acid 3-sulfate [extracellular space]
   Genes: ABCC3 or ABCC3 or ABCC3 or ABCC4 or ABCC2 or ABCG2
   Evidence: PMID 19131563, 25210150
   Note: Sulfated bile acids are excreted from the liver into systematic blood circulation via MRP3 or MRP4.In the enterocyte, they are released into the lumen by MRP2 or ABCG2

310. Glycochenodeoxycholic acid 3-sulfate via bicarbonate countertransport (GCDCA3St)
   Bicarbonate [cytosol] + Glycochenodeoxycholic acid 3-sulfate [extracellular space] <=> Bicarbonate [extracellular space] + Glycochenodeoxycholic acid 3-sulfate [cytosol]
   Genes: SLCO1B3 or SLCO1B1
   Evidence: PMID 19131563
   Note: Sulfated bile acids are taken up by OATP family transporters into hepatocytes.

311. Glycochenodeoxycholic acid 3-sulfate ABC bile acid transporter (GCDCA3Sabc)
   H2O [cytosol] + ATP [cytosol] + Glycochenodeoxycholic acid 3-sulfate [cytosol] => H+ [cytosol] + ADP [cytosol] + Orthophosphate [cytosol] + Glycochenodeoxycholic acid 3-sulfate [extracellular space]
   Genes: ABCC3 or ABCC3 or ABCC3 or ABCC4 or ABCC2 or ABCG2
   Evidence: PMID 19131563, 25210150
   Note: Sulfated bile acids are excreted from the liver into systematic blood circulation via MRP3 or MRP4.In the enterocyte, they are released into the lumen by MRP2 or ABCG2

312. Glycodeoxycholic acid 3-sulfate via bicarbonate countertransport (GDCA3St)
   Bicarbonate [cytosol] + Glycodeoxycholic acid 3-sulfate [extracellular space] <=> Bicarbonate [extracellular space] + Glycodeoxycholic acid 3-sulfate [cytosol]
   Genes: SLCO1B3 or SLCO1B1
   Evidence: PMID 19131563
   Note: Sulfated bile acids are taken up by OATP family transporters into hepatocytes.

313. Glycodeoxycholic acid 3-sulfate ABC bile acid transporter (GDCA3Sabc)
   H2O [cytosol] + ATP [cytosol] + Glycodeoxycholic acid 3-sulfate [cytosol] => H+ [cytosol] + ADP [cytosol] + Orthophosphate [cytosol] + Glycodeoxycholic acid 3-sulfate [extracellular space]
   Genes: ABCC3 or ABCC3 or ABCC3 or ABCC4 or ABCC2 or ABCG2
   Evidence: PMID 19131563, 25210150
   Note: Sulfated bile acids are excreted from the liver into systematic blood circulation via MRP3 or MRP4.In the enterocyte, they are released into the lumen by MRP2 or ABCG2

314. Glycoursodeoxycholic acid 3-sulfate via bicarbonate countertransport (GUDCA3St)
   Bicarbonate [cytosol] + Glycoursodeoxycholic acid 3-sulfate [extracellular space] <=> Bicarbonate [extracellular space] + Glycoursodeoxycholic acid 3-sulfate [cytosol]
   Genes: SLCO1B3 or SLCO1B1
   Evidence: PMID 19131563
   Note: Sulfated bile acids are taken up by OATP family transporters into hepatocytes.

315. Glycoursodeoxycholic acid 3-sulfate ABC bile acid transporter (GUDCA3Sabc)
   H2O [cytosol] + ATP [cytosol] + Glycoursodeoxycholic acid 3-sulfate [cytosol] => H+ [cytosol] + ADP [cytosol] + Orthophosphate [cytosol] + Glycoursodeoxycholic acid 3-sulfate [extracellular space]
   Genes: ABCC3 or ABCC3 or ABCC3 or ABCC4 or ABCC2 or ABCG2
   Evidence: PMID 19131563, 25210150
   Note: Sulfated bile acids are excreted from the liver into systematic blood circulation via MRP3 or MRP4.In the enterocyte, they are released into the lumen by MRP2 or ABCG2

316. hyocholic acid transport via bicarbonate countertransport (HYOCHOLt)
   Bicarbonate [cytosol] + Hyocholic acid; gamma-Muricholate [extracellular space] <=> Bicarbonate [extracellular space] + Hyocholic acid; gamma-Muricholate [cytosol]
   Genes: (SLCO1B3) or (SLCO1B1) or (SLC51B) or (SLC51A)
   Evidence: PMID 25210150, 26579438
   Note: Members of the organic anion transporting polypeptide (OATP) family (OATP1B1 and OATP1B3 in humans) in one of the main transporters on the sinusoidal membrane of the hepatocytes.  The heteromeric organic solute transporter alpha-beta (OST?-OST?; SLC51A, SLC51B) is the major transporter on the basolateral membrane of the ileocytes and colonocytes. AH

317. Isochenodeoxycholic acid transport via bicarbonate countertransport (ICDCHOLt)
   Bicarbonate [cytosol] + Isochenodeoxycholic acid; 3beta,7alpha-Dihydroxy-5beta-cholanic acid [extracellular space] <=> Bicarbonate [extracellular space] + Isochenodeoxycholic acid; 3beta,7alpha-Dihydroxy-5beta-cholanic acid [cytosol]
   Genes: (SLCO1B3) or (SLCO1B1) or (SLC51B) or (SLC51A)
   Evidence: PMID 25210150, 26579438
   Note: Members of the organic anion transporting polypeptide (OATP) family (OATP1B1 and OATP1B3 in humans) in one of the main transporters on the sinusoidal membrane of the hepatocytes.  The heteromeric organic solute transporter alpha-beta (OST?-OST?; SLC51A, SLC51B) is the major transporter on the basolateral membrane of the ileocytes and colonocytes. AH

318. Isocholic acid transport via bicarbonate countertransport (ISOCHOLt)
   Bicarbonate [cytosol] + Isochenodeoxycholic acid; 3beta,7alpha,12alpha-Trihydroxy-5beta-cholanic acid [extracellular space] <=> Bicarbonate [extracellular space] + Isochenodeoxycholic acid; 3beta,7alpha,12alpha-Trihydroxy-5beta-cholanic acid [cytosol]
   Genes: (SLCO1B3) or (SLCO1B1) or (SLC51B) or (SLC51A)
   Evidence: PMID 25210150, 26579438
   Note: Members of the organic anion transporting polypeptide (OATP) family (OATP1B1 and OATP1B3 in humans) in one of the main transporters on the sinusoidal membrane of the hepatocytes.  The heteromeric organic solute transporter alpha-beta (OST?-OST?; SLC51A, SLC51B) is the major transporter on the basolateral membrane of the ileocytes and colonocytes. AH

319. Lithocholic acid 3-sulfate transport via bicarbonate countertransport (LCA3St)
   Bicarbonate [cytosol] + Lithocholic acid 3-sulfate [extracellular space] <=> Bicarbonate [extracellular space] + Lithocholic acid 3-sulfate [cytosol]
   Genes: SLCO1B3 or SLCO1B1
   Evidence: PMID 19131563
   Note: Sulfated bile acids are taken up by OATP family transporters into hepatocytes.

320. Taurocholic acid 3-sulfate transport via bicarbonate countertransport (TCA3St)
   Bicarbonate [cytosol] + Taurocholic acid 3-sulfate [extracellular space] <=> Bicarbonate [extracellular space] + Taurocholic acid 3-sulfate [cytosol]
   Genes: SLCO1B3 or SLCO1B1
   Evidence: PMID 19131563
   Note: Sulfated bile acids are taken up by OATP family transporters into hepatocytes.

321. Taurochenodeoxycholic acid 3-sulfate transport via bicarbonate countertransport (TCDCA3St)
   Bicarbonate [cytosol] + Taurochenodeoxycholic acid 3-sulfate [extracellular space] <=> Bicarbonate [extracellular space] + Taurochenodeoxycholic acid 3-sulfate [cytosol]
   Genes: SLCO1B3 or SLCO1B1
   Evidence: PMID 19131563
   Note: Sulfated bile acids are taken up by OATP family transporters into hepatocytes.

322. Taurodeoxycholic acid 3-sulfate transport via bicarbonate countertransport (TDCA3St)
   Bicarbonate [cytosol] + Taurodeoxycholic acid 3-sulfate [extracellular space] <=> Bicarbonate [extracellular space] + Taurodeoxycholic acid 3-sulfate [cytosol]
   Genes: SLCO1B3 or SLCO1B1
   Evidence: PMID 19131563
   Note: Sulfated bile acids are taken up by OATP family transporters into hepatocytes.

323. taurohyocholic acid transport via bicarbonate countertransport (THYOCHOLt)
   Bicarbonate [cytosol] + Taurohyocholic acid; N-(3alpha,6alpha,7alpha-Trihydroxy-5beta-cholan-24-oyl)taurine [extracellular space] <=> Bicarbonate [extracellular space] + Taurohyocholic acid; N-(3alpha,6alpha,7alpha-Trihydroxy-5beta-cholan-24-oyl)taurine [cytosol]
   Genes: (SLCO1B3) or (SLCO1B1) or (SLC51B) or (SLC51A)
   Evidence: PMID 25210150, 26579438
   Note: Members of the organic anion transporting polypeptide (OATP) family (OATP1B1 and OATP1B3 in humans) in one of the main transporters on the sinusoidal membrane of the hepatocytes.  The heteromeric organic solute transporter alpha-beta (OST?-OST?; SLC51A, SLC51B) is the major transporter on the basolateral membrane of the ileocytes and colonocytes. AH

324. Tauroursodeoxycholic acid 3-sulfate transport via bicarbonate countertransport (TUDCA3St)
   Bicarbonate [cytosol] + Tauroursodeoxycholic acid 3-sulfate [extracellular space] <=> Bicarbonate [extracellular space] + Tauroursodeoxycholic acid 3-sulfate [cytosol]
   Genes: SLCO1B3 or SLCO1B1
   Evidence: PMID 19131563
   Note: Sulfated bile acids are taken up by OATP family transporters into hepatocytes.

325. Ursocholic acid transport via bicarbonate countertransport (UCHOLt)
   Bicarbonate [cytosol] + Ursocholic acid; 3alpha,7beta,12alpha-Trihydroxy-5beta-cholan-24-oic acid; 3alpha,7beta,12alpha-Trihydroxy-5beta-cholanic acid; 7beta-Hydroxyisocholic acid; 7-Epicholic acid [extracellular space] <=> Bicarbonate [extracellular space] + Ursocholic acid; 3alpha,7beta,12alpha-Trihydroxy-5beta-cholan-24-oic acid; 3alpha,7beta,12alpha-Trihydroxy-5beta-cholanic acid; 7beta-Hydroxyisocholic acid; 7-Epicholic acid [cytosol]
   Genes: (SLCO1B3) or (SLCO1B1) or (SLC51B) or (SLC51A)
   Evidence: PMID 25210150, 26579438
   Note: Members of the organic anion transporting polypeptide (OATP) family (OATP1B1 and OATP1B3 in humans) in one of the main transporters on the sinusoidal membrane of the hepatocytes.  The heteromeric organic solute transporter alpha-beta (OST?-OST?; SLC51A, SLC51B) is the major transporter on the basolateral membrane of the ileocytes and colonocytes. AH

326. Ursodeoxycholic acid 3-sulfate transport via bicarbonate countertransport (UDCA3St)
   Bicarbonate [cytosol] + Ursodeoxycholic acid 3-sulfate [extracellular space] <=> Bicarbonate [extracellular space] + Ursodeoxycholic acid 3-sulfate [cytosol]
   Genes: SLCO1B3 or SLCO1B1
   Evidence: PMID 19131563
   Note: Sulfated bile acids are taken up by OATP family transporters into hepatocytes.

327. Ursodeoxycholic acid 3-sulfate ABC bile acid transporter (UDCA3Sabc)
   H2O [cytosol] + ATP [cytosol] + Ursodeoxycholic acid 3-sulfate [cytosol] => H+ [cytosol] + ADP [cytosol] + Orthophosphate [cytosol] + Ursodeoxycholic acid 3-sulfate [extracellular space]
   Genes: ABCC3 or ABCC3 or ABCC3 or ABCC4 or ABCC2 or ABCG2
   Evidence: PMID 19131563, 25210150
   Note: Sulfated bile acids are excreted from the liver into systematic blood circulation via MRP3 or MRP4.In the enterocyte, they are released into the lumen by MRP2 or ABCG2

328. Ursocholic acid ABC bile acid transporter (UCHOLabc)
   H2O [cytosol] + ATP [cytosol] + Ursocholic acid; 3alpha,7beta,12alpha-Trihydroxy-5beta-cholan-24-oic acid; 3alpha,7beta,12alpha-Trihydroxy-5beta-cholanic acid; 7beta-Hydroxyisocholic acid; 7-Epicholic acid [cytosol] => H+ [cytosol] + ADP [cytosol] + Orthophosphate [cytosol] + Ursocholic acid; 3alpha,7beta,12alpha-Trihydroxy-5beta-cholan-24-oic acid; 3alpha,7beta,12alpha-Trihydroxy-5beta-cholanic acid; 7beta-Hydroxyisocholic acid; 7-Epicholic acid [extracellular space]
   Genes: ABCC3 or ABCB11 or ABCC3 or ABCC3 or ABCC2 or ABCC4
   Evidence: PMID 25210150, 26579438, 23506869
   Note: The bile salt export pump (BSEP; ABCB11) is the major transporter on the canalicular membrane of the hepatocytes.  MRP3 and MRP4 also contribute. Bile acids in the ileocyte are exported across the apical membrane by MRP2 and across the basolateral membrane by MRP3. Colonocytes also have the MRP3 transporter. Note that affinity of MRP3 for unglucuronidated BAs is low. AH